Model Exported from COBRA Toolbox (emilpaulitz/PCM): Shikimate Pathway
Organism: an organism or community that the file does not name
7 reactions and 13 genes.

reaction | equation | compartment | EC | gene rule | PMID
5-O-(1-Carboxyvinyl)-3-phosphoshikimate phosphate-lyase (chorismate-forming) | 5-Enolpyruvyl-shikimate-3-phosphate → Orthophosphate + Chorismate | chloroplast | 4.2.3.5 | LOC117840257 | -
Phosphoenolpyruvate:D-erythrose-4-phosphate C-(1-carboxyvinyl)transferase (phosphate hydrolysing, 2-carboxy-2-oxoethyl-forming) | H2O, water + Phosphoenolpyruvate + Erythrose 4-phosphate ⇌ Orthophosphate + 3-Deoxy-D-arabino-heptulosonate-7-phosphate | chloroplast | 2.5.1.54 | LOC117839542 or LOC117844786 or LOC117861454 or lcl_NC_048264.1_prot_XP_034581468.1_4485 or lcl_NC_048268.1_prot_XP_034600912.1_2072 or lcl_NC_048271.1_prot_XP_034575787.1_4257 | -
2-Dehydro-3-deoxy-D-arabino-heptonate 7-phosphate phosphate-lyase (cyclyzing) | 3-Deoxy-D-arabino-heptulosonate-7-phosphate → Orthophosphate + 3-Dehydroquinate | chloroplast | 4.2.3.4 | LOC117845207 or lcl_NC_048264.1_prot_XP_034582058.1_3321 | -
3-dehydroquinate hydro-lyase | 3-Dehydroquinate ⇌ H2O, water + 3-Dehydroshikimate | chloroplast | 4.2.1.10 | - | -
shikimate:NADP+ 3-oxidoreductase | NADPH + H+, proton + 3-Dehydroshikimate → NADP+ + Shikimate | chloroplast | 1.1.1.25, 1.1.1.282 | LOC117850395 | -
SA kinase | Adenosine 5-triphosphate + Shikimate → Adenosine 5-diphosphate + H+, proton + Shikimate 3-phosphate | chloroplast | 2.7.1.71 | LOC117853898 | -
phosphoenolpyruvate:3-phosphoshikimate 5-O-(1-carboxyvinyl)-transferase | Phosphoenolpyruvate + Shikimate 3-phosphate ⇌ Orthophosphate + 5-Enolpyruvyl-shikimate-3-phosphate | chloroplast | 2.5.1.19 | LOC117852394 or lcl_NC_048266.1_prot_XP_034590364.1_273 | -